Path2Models BMID000000141607: Tryptophan metabolism
Organism: Helicobacter pylori (strain Shi470)
6 reactions and 6 genes.
The model assigns no subsystems; reactions are grouped by the KEGG pathway of their KEGG reaction, so a group may be only a fragment of its pathway. Arrows are two-way because the pipeline did not curate directions.

1. Acetyl-CoA:acetyl-CoA C-acetyltransferase, EC 2.3.1.16, 2.3.1.9
   CoA + acetoacetyl-CoA(4-) <=> 2 acetyl-CoA(4-)  (intracellular)
   Genes: HPSH_03405

2. R02670, EC 1.11.1.21, 1.11.1.6
   2 H(+) + 2 hydrogen peroxide + 2 superoxide + Cinnavalininate <=> 2 3-hydroxyanthranilate + 4 dioxygen  (intracellular)
   Genes: HPSH_02395 or HPSH_02435

3. L-tryptophan:oxygen 2-oxidoreductase (decarboxylating), EC 1.13.12.3
   dioxygen + L-tryptophan zwitterion <=> CO(2) + H2O + indole-3-acetamide  (intracellular)

4. Indole-3-acetamide amidohydrolase, EC 3.5.1.4
   H2O + indole-3-acetamide <=> NH4(+) + indole-3-acetate  (intracellular)
   Genes: HPSH_01525 or MetaCyc_GHHZ_304_MONOMER

5. Indole-3-acetamide hydro-lyase, EC 4.2.1.84
   indole-3-acetamide <=> indole-3-acetonitrile + H2O  (intracellular)
   Genes: MetaCyc_GHHZ_319_MONOMER

6. R04293
   H2O + quinolinate(2-) <=> cis,cis-2-amino-3-(3-oxoprop-1-enyl)but-2-enedioate  (intracellular)

Genes: HPSH_03405, HPSH_02395, HPSH_02435, HPSH_01525, MetaCyc_GHHZ_304_MONOMER, MetaCyc_GHHZ_319_MONOMER